# Bacterial chemotaxis - Candidatus Liberibacter asiaticus gxpsy
KEGG pathway laa02030
Organism: Candidatus Liberibacter asiaticus gxpsy (Prokaryotes > Bacteria > Alphaproteobacteria > Liberibacter)
Projected from a reference pathway through KEGG orthologs, so not all of it need apply to this organism.
Class: Cellular Processes > Cell motility

## Interactions and regulation (reference wiring, genes placed by orthology)
Key: -> activation, -| inhibition, => induced expression, =| repressed expression, --- binding, -+- dissociation, ..> indirect effect, -/- lost interaction, ... state change.
WSI_02530 [fliN] -| WSI_03780 [cheY] (dephosphorylation)
WSI_03780 [cheY] ..> the complex of WSI_02530 [fliN] + WSI_02535 [fliM] + fliG
the complex of WSI_02530 [fliN] + WSI_02535 [fliM] + fliG ..> the complex of WSI_02540 [motA] + WSI_03310 [motB]

## Genes
WSI_03780: putative two-component response regulator protein [K03413]
fliG (WSI_02525): flagellar motor switch protein G [K02410]
WSI_02535: surface presentation of antigens (SPOA) protein [K02416]
WSI_02530: putative flagellar motor switch protein [K02417]
WSI_02540: flagellar motor protein MotA [K02556]
WSI_03310: flagellar motor protein MotB [K02557]
